AGORA2 Actinobacillus pleuropneumoniae serovar 2 str 4226: Vitamin B6 metabolism
Organism: Actinobacillus pleuropneumoniae serovar 2 str 4226
12 reactions and 17 genes.

1. Erythrose 4-phosphate dehydrogenase (E4PD), EC 1.2.1.72
   D-Erythrose 4-phosphate + Water + Nicotinamide adenine dinucleotide ⇌ 4-Phospho-D-erythronate + 2 proton + Nicotinamide adenine dinucleotide - reduced  (cytosol)
   Genes: 754254.4.1033.peg

2. Erythronate 4-phosphate (4per) dehydrogenase (PERD), EC 1.1.1.290
   4-Phospho-D-erythronate + Nicotinamide adenine dinucleotide ⇌ proton + Nicotinamide adenine dinucleotide - reduced + 2-Oxo-3-hydroxy-4-phosphobutanoate  (cytosol)
   Genes: 754254.4.803_4.peg

3. O-Phospho-4-hydroxy-L-threonine:2-oxoglutarate aminotransferase (OHPBAT), EC 2.6.1.52
   L-glutamate + 2-Oxo-3-hydroxy-4-phosphobutanoate ⇌ 2-Oxoglutarate + O-Phospho-4-hydroxy-L-threonine  (cytosol)
   Genes: 754254.4.724.peg

4. 4-Hydroxy-L-threonine synthase (4HTHRS), EC 4.2.3.1
   Water + O-Phospho-4-hydroxy-L-threonine → 4-Hydroxy-L-threonine + hydrogenphosphate  (cytosol)
   Genes: WP_005600334.1 or APP2_RS06895 or thrC or APP2_RS04290

5. Pyridoxine biosynthesis glutamine amidotransferase (PLPS), EC 2.4.2.-
   Glyceraldehyde 3-phosphate + L-glutamine + D-ribulose 5-phosphate(2-) → L-glutamate + 3 Water + proton + hydrogenphosphate + Pyridoxal 5-phosphate  (cytosol)
   Genes: APP2_RS02720 or APP2_RS02715

6. Pyridoxal 5-Phosphate Phosphatase (PYDXPP), EC 3.1.3.74
   Water + Pyridoxal 5-phosphate → hydrogenphosphate + Pyridoxal  (cytosol)
   Genes: 754254.4.466_16.peg

7. Pyridoxal Kinase (PYDXK), EC 2.7.1.35
   ATP + Pyridoxal → ADP + proton + Pyridoxal 5-phosphate  (cytosol)
   Genes: 754254.4.1044_11.peg or 754254.4.1362_11.peg

8. Pyridoxamine Kinase (PYDAMK), EC 2.7.1.35
   ATP + Pyridoxamine → ADP + proton + Pyridoxamine 5-phosphate  (cytosol)
   Genes: WP_005600306.1 or APP2_RS05725

9. Pyridoxamine 5-Phosphate Oxidase (PYAM5POr), EC 1.4.3.5
   Water + O2 + Pyridoxamine 5-phosphate → Hydrogen peroxide + Ammonium + Pyridoxal 5-phosphate  (cytosol)
   Genes: WP_005602926.1 or APP2_RS00535

10. Pyridoxine Kinase (PYDXNK), EC 2.7.1.35
   ATP + Pyridoxine → ADP + proton + Pyridoxine 5-phosphate  (cytosol)
   Genes: APP2_RS05725 or WP_005600306.1

11. Pyridoxine 5-Phosphate Oxidase (PDX5PO), EC 1.4.3.5
   O2 + Pyridoxine 5-phosphate → Hydrogen peroxide + Pyridoxal 5-phosphate  (cytosol)
   Genes: 754254.4.108.peg

12. pyridoxine 5-phosphate oxidase (anaerboic (PDX5PO2), EC 1.4.3.5
   Nicotinamide adenine dinucleotide + Pyridoxine 5-phosphate → proton + Nicotinamide adenine dinucleotide - reduced + Pyridoxal 5-phosphate  (cytosol)